One subsystem of KBase model GCF_000092045.1, a genome-scale metabolic model of Rhizobium etli CFN 42: 6 reactions and 17 genes.
The model file names no subsystems; reactions are grouped by the subsystem or pathway that their identifiers have in BiGG, VMH, KEGG or MetaCyc, so a group may be only a fragment of its pathway.

- NADH + H+ + 2 NO <=> H2O + NAD + Nitrous oxide in the cytosol. nitrous-oxide:NAD+ oxidoreductase (EC 1.7.1.14), encoded by RHE_RS29120 or RHE_RS29125. KEGG R02492.
- H2O + NO + Oxidized azurin <=> 2 H+ + Nitrite + Reduced azurin in the cytosol. nitric-oxide:oxidized azurin oxidoreductase (EC 1.7.2.1), encoded by RHE_RS29170. KEGG R00785.
- 3 NADH + 5 H+ + Nitrite => 2 H2O + 3 NAD + NH3 in the cytosol. ammonium-hydroxide:NADP+ oxidoreductase (EC 1.6.6.-, 1.7.1.15, 1.7.1.4), encoded by RHE_RS09110 and RHE_RS09100 and RHE_RS09105.
- 3 NADPH + 5 H+ + Nitrite => 2 H2O + 3 NADP + NH3 in the cytosol. Nitrite reductase (NAD(P)H) (EC 1.7.1.4), encoded by RHE_RS09110 or RHE_RS09105.
- H+ + H2CO3 <=> H2O + CO2 in the cytosol. carbonate hydro-lyase (carbon-dioxide-forming) (EC 4.2.1.1), encoded by RHE_RS20975 and RHE_RS05430 and RHE_RS30365. KEGG R00132.
- 16 H2O + 16 ATP + N2 + 8 Reducedferredoxin <=> 16 ADP + 16 Phosphate + 2 NH3 + 6 H+ + 8 Oxidizedferredoxin + H2 in the cytosol. reduced ferredoxin:dinitrogen oxidoreductase (ATP-hydrolysing) (EC 1.18.6.1), encoded by (RHE_RS30400 and RHE_RS30725 and RHE_RS30950) or (RHE_RS30945 and RHE_RS30395) or (RHE_RS30405 and RHE_RS30955 and RHE_RS30720). KEGG R05185.

Genes: RHE_RS29120, RHE_RS29125, RHE_RS09110, RHE_RS09100, RHE_RS09105, RHE_RS29170, RHE_RS20975, RHE_RS05430, RHE_RS30365, RHE_RS30400, RHE_RS30725, RHE_RS30950, RHE_RS30945, RHE_RS30395, RHE_RS30405, RHE_RS30955, RHE_RS30720

Subsystem: Nitrogen metabolism